One subsystem of NT5074 (franciscozorrilla/melanie_screen_GEMs), a genome-scale metabolic model of an organism or community that the file does not name: 3 reactions and 3 genes.
The model file names no subsystems; reactions are grouped by the subsystem or pathway that their identifiers have in BiGG, VMH, KEGG or MetaCyc, so a group may be only a fragment of its pathway.

- Glycine + H+ + Lipoylprotein -> CO2 + S Aminomethyldihydrolipoylprotein in the cytosol. Glycine-cleavage complex (EC 1.4.4.2), encoded by NZ_CP050956_1_3230 or (NZ_CP050956_1_1652 and NZ_CP050956_1_3230).
- NAD+ + Dihydrolipoyl carrier protein LarG -> H+ + NADH + Lipoyl carrier protein LarG in the cytosol. Dihydrolipoamide dehydrogenase, encoded by (NZ_CP050956_1_1652 and NZ_CP050956_1_3189) or (NZ_CP050956_1_1652 and NZ_CP050956_1_3230).
- 2-Oxobutanoate + CoA + NAD+ -> CO2 + NADH + Propanoyl-CoA in the cytosol. 2-Oxobutanoate dehydrogenase, cytosolic, encoded by NZ_CP050956_1_3189 or NZ_CP050956_1_3230.

Subsystem: Glycine, serine and threonine metabolism